Penicillin and cephalosporin biosynthesis in Anaeromyxobacter dehalogenans (strain 2CP-C)
Subsystem of Path2Models BMID000000141578, a genome-scale metabolic model of Anaeromyxobacter dehalogenans (strain 2CP-C). It holds 2 reactions and 3 genes.
The model assigns no subsystems; reactions are grouped by the KEGG pathway of their KEGG reaction, so a group may be only a fragment of its pathway. Arrows are two-way because the pipeline did not curate directions.

1. Penicillin amidohydrolase (MNXR56509_i), EC 3.5.1.11
   H2O + penicillin ⇌ 6-aminopenicillanic acid zwitterion + fatty acid anion  (intracellular)
   Genes: Adeh_3892 or MetaCyc_GI2Z_3950_MONOMER

2. Penicillin hydrolase (MNXR60099_i), EC 3.5.2.6
   H2O + penicillin ⇌ penicilloic acid  (intracellular)
   Genes: Adeh_0354